AGORA2 Escherichia coli HM46: Fluorobenzoate degradation
Organism: Escherichia coli HM46
3 reactions and 1 gene.

- 3-Fluorocyclohexadiene-cis,cis-1,2-diol-1-carboxylate + NAD+ → 3-Fluorocatechol + CO2 + NADH in the cytosol. 3-fluorocyclohexadiene-cis,cis-1,2-diol-1-carboxylate:NAD+oxidoreductase (decarboxylating), encoded by WP_000347633.1.
- 4-Fluorocyclohexadiene-cis,cis-1,2-diol-1-carboxylate + NAD+ ⇌ 4-Fluorocatechol + CO2 + NADH in the cytosol. 4-fluorocyclohexadiene-cis,cis-1,2-diol-1-carboxylate:NAD+oxidoreductase (decarboxylating), encoded by WP_000347633.1.
- 5-Fluorocyclohexadiene-cis,cis-1,2-diol-1-carboxylate + NAD+ ⇌ 4-Fluorocatechol + CO2 + NADH in the cytosol. 5-Fluorocyclohexadiene-cis,cis-1,2-diol-1-carboxylate:NAD+oxidoreductase (decarboxylating), encoded by WP_000347633.1.